# alpha-Linolenic acid metabolism - Streptomyces sp. ICC4
KEGG pathway stic00592
Organism: Streptomyces sp. ICC4 (Prokaryotes > Bacteria > Actinomycetota > Streptomyces)
Projected from a reference pathway through KEGG orthologs, so not all of it need apply to this organism.
Only part of this genome's gene assignments is listed here.
Class: Metabolism > Lipid metabolism

[Reactions]
  3-Oxo-OPC8-CoA => OPC6-CoA. OPC6-CoA + Acetyl-CoA <=> CoA + 3-Oxo-OPC8-CoA (R07891, EC 2.3.1.16). Catalysed by acetyl-CoA acyltransferase: DRB89_03515, DRB89_06290, DRB89_30070, DRB89_40345.
  3-Oxo-OPC6-CoA => OPC4-CoA. OPC4-CoA + Acetyl-CoA <=> CoA + 3-Oxo-OPC6-CoA (R07895, EC 2.3.1.16). Catalysed by acetyl-CoA acyltransferase: DRB89_03515, DRB89_06290, DRB89_30070, DRB89_40345.
  3-Oxo-OPC4-CoA => (+)-7-Isojasmonic acid CoA. (+)-7-Isojasmonic acid CoA + Acetyl-CoA <=> CoA + 3-Oxo-OPC4-CoA (R07899, EC 2.3.1.16). Catalysed by acetyl-CoA acyltransferase: DRB89_03515, DRB89_06290, DRB89_30070, DRB89_40345.
